Organism: Caenorhabditis elegans
Category: Metabolic

Summary:
A triglyceride (TG, triacylglycerol, TAG, or triacylglyceride) is an ester derived from glycerol and three fatty acids. Triglycerides are the main constituents of body fat in humans and other animals, as well as vegetable fat (Wikipedia). De novo biosynthesis of triglycerides is also known as the phosphatidic acid pathway. All membrane-localized enzymes are coloured dark green in the image. First, dihydroxyacetone phosphate (or glycerone phosphate) from glycolysis is used by the cytoplasmic enzyme glycerol-3-phosphate dehydrogenase [NAD(+)] to synthesize sn-glycerol 3-phosphate. Second, the mitochondrial outer membrane enzyme glycerol-3-phosphate acyltransferase esterifies an acyl-group to the sn-1 position of sn-glycerol 3-phosphate to form 1-acyl-sn-glycerol 3-phosphate (lysophosphatidic acid or LPA). The next three steps are localized to the endoplasmic reticulum membrane. The enzyme 1-acyl-sn-glycerol-3-phosphate acyltransferase converts LPA into phosphatidic acid (1,2-diacyl-sn-glycerol 3-phosphate) by esterifying an acyl-group to the sn-2 position of the glycerol backbone. Next, phosphatidate phosphatase catalyzes the conversion of phosphatidic acid into diacylglycerol. Last, the enzyme diacylglycerol O-acyltransferase synthesizes triacylglycerol from diacylglycerol and a fatty acyl-CoA.

Steps:
1. NADH + Dihydroxyacetone phosphate + Hydrogen Ion => NAD + Glycerol 3-phosphate; catalysed by Glycerol-3-phosphate dehydrogenase [NAD(+)], cytoplasmic (gpdh-2)
2. Isopentadecanoyl-CoA + Glycerol 3-phosphate => Coenzyme A + LPA(i-15:0/0:0); catalysed by Probable glycerol-3-phosphate acyltransferase, mitochondrial (acl-6)
3. Transport: LPA(i-15:0/0:0) [Mitochondrial Outer Membrane] => LPA(i-15:0/0:0) [Endoplasmic Reticulum Membrane]
4. LPA(i-15:0/0:0) + Isopentadecanoyl-CoA => Coenzyme A + PA(i-15:0/i-15:0); catalysed by Putative 1-acyl-sn-glycerol-3-phosphate acyltransferase acl-1 (acl-1)
5. Water + PA(i-15:0/i-15:0) => DG(i-15:0/i-15:0/0:0) + Phosphate; catalysed by LiPIN (Mammalian lipodystrophy associated) homolog (lpin-1)
6. DG(i-15:0/i-15:0/0:0) + Palmitoleyl-CoA => Coenzyme A + TG(i-15:0/i-15:0/16:1(9Z)); catalysed by O-acyltransferase (mboa-2)

Linked pathways:
Glycolysis via Dihydroxyacetone phosphate

Proteins:
Probable glycerol-3-phosphate dehydrogenase 2 (gpdh-2, P34517); O-acyltransferase (mboa-2, Q9NCE1); LiPIN (Mammalian lipodystrophy associated) homolog (lpin-1, Q9XXT5); Putative 1-acyl-sn-glycerol-3-phosphate acyltransferase acl-1 (acl-1, Q93841); Probable glycerol-3-phosphate acyltransferase, mitochondrial (acl-6, Q22949)

Metabolites:
Coenzyme A; DG(i-15:0/i-15:0/0:0); Dihydroxyacetone phosphate; Glycerol 3-phosphate; Hydrogen Ion; Isopentadecanoyl-CoA; LPA(i-15:0/0:0); NAD; NADH; PA(i-15:0/i-15:0); Palmitoleyl-CoA; Phosphate; TG(i-15:0/i-15:0/16:1(9Z)); Water

References:
PMID 8944226, PMID 28978773, PMID 26121959

Pathway: De Novo Triacylglycerol Biosynthesis TG(i-15:0/i-15:0/16:1(9Z)) (SMP0085590, PW086609)